Cardiolipin Biosynthesis CL(16:0/18:2(9Z,11Z)/21:0/i-24:0) (SMP0206423)

Organism: Homo sapiens
Category: Metabolic

Summary
Cardiolipin (CL) is an important component of the inner mitochondrial membrane where it constitutes about 20% of the total lipid composition. It is essential for the optimal function of numerous enzymes that are involved in mitochondrial energy metabolism (Wikipedia). Cardiolipin biosynthesis occurs mainly in the mitochondria, but there also exists an alternative synthesis route for CDP-diacylglycerol that takes place in the endoplasmic reticulum. This second route may supplement this pathway. All membrane-localized enzymes are coloured dark green in the image. First, dihydroxyacetone phosphate (or glycerone phosphate) from glycolysis is used by the cytosolic enzyme glycerol-3-phosphate dehydrogenase [NAD(+)] to synthesize sn-glycerol 3-phosphate. Second, the mitochondrial outer membrane enzyme glycerol-3-phosphate acyltransferase esterifies an acyl-group to the sn-1 position of sn-glycerol 3-phosphate to form 1-acyl-sn-glycerol 3-phosphate (lysophosphatidic acid or LPA). Third, the enzyme 1-acyl-sn-glycerol-3-phosphate acyltransferase converts LPA into phosphatidic acid (PA or 1,2-diacyl-sn-glycerol 3-phosphate) by esterifying an acyl-group to the sn-2 position of the glycerol backbone. PA is then transferred to the inner mitochondrial membrane to continue cardiolipin synthesis. Fourth, magnesium-dependent phosphatidate cytidylyltransferase catalyzes the conversion of PA into CDP-diacylglycerol. Fifth, CDP-diacylglycerol--glycerol-3-phosphate 3-phosphatidyltransferase synthesizes phosphatidylglycerophosphate (PGP). Sixth, phosphatidylglycerophosphatase and protein-tyrosine phosphatase dephosphorylates PGP to form phosphatidylglycerol (PG). Last, cardiolipin synthase catalyzes the synthesis of cardiolipin by transferring a phosphatidyl group from a second CDP-diacylglycerol to PG. It requires a divalent metal cation cofactor.

References
PMID 16678169, PMID 21173190, PMID 22409430, PMID 18238778, PMID 16460752, PMID 24549054, PMID 7772607, PMID 14702039, PMID 17974005